D-Glutamine and D-glutamate metabolism in Fusobacterium nucleatum subsp. nucleatum (strain ATCC 25586 / CIP 101130 / JCM 8532 / LMG 13131)
Subsystem of Path2Models BMID000000141334, a genome-scale metabolic model of Fusobacterium nucleatum subsp. nucleatum (strain ATCC 25586 / CIP 101130 / JCM 8532 / LMG 13131). It holds 7 reactions and 6 genes.
The model assigns no subsystems; reactions are grouped by the KEGG pathway of their KEGG reaction, so a group may be only a fragment of its pathway. Arrows are two-way because the pipeline did not curate directions.

1. L-Glutamine amidohydrolase (MNXR32746_i), EC 1.4.1.13, 1.4.7.1, 3.5.1.2, 3.5.1.38, 4.3.3.6, 6.3.5.4, 6.3.5.5
   H2O + L-glutamine zwitterion ⇌ NH4(+) + L-glutamate  (intracellular)
   Genes: FN1397

2. L-glutamate:NAD+ oxidoreductase (deaminating) (MNXR32818_i), EC 1.4.1.2, 1.4.1.3, 1.4.1.4
   H2O + NAD(+) + L-glutamate ⇌ H(+) + NADH(2-) + NH4(+) + 2-oxoglutarate  (intracellular)
   Genes: FN0488 or FN1152

3. L-Glutamate:NADP+ oxidoreductase (deaminating) (MNXR33333_i), EC 1.4.1.13, 1.4.1.2, 1.4.1.3, 1.4.1.4
   H2O + NADP(+) + L-glutamate ⇌ H(+) + NH4(+) + 2-oxoglutarate + NADPH  (intracellular)
   Genes: FN0488 or FN1152

4. D-Glutamine amidohydrolase (MNXR6613_i), EC 3.5.1.2, 3.5.1.35, 3.5.1.38
   NH4(+) + D-glutamate ⇌ D-glutamine + H2O  (intracellular)
   Genes: FN1397

5. glutamate racemase (MNXR31606_i), EC 5.1.1.3
   L-glutamate ⇌ D-glutamate  (intracellular)
   Genes: FN1161

6. UDP-N-acetylmuramoyl-L-alanine:D-glutamate ligase(ADP-forming) (MNXR5205_i), EC 6.3.2.9
   H(+) + ADP + phosphate + UDP-N-acetylmuramoyl-L-alanyl-D-glutamate(4-) ⇌ UDP-N-acetylmuramoyl-L-alaninate(3-) + ATP + D-glutamate  (intracellular)
   Genes: FN1458

7. UDP-N-acetylmuramate:L-alanine ligase (ADP-forming) (MNXR55986_i), EC 6.3.2.8
   H(+) + UDP-N-acetylmuramoyl-L-alaninate(3-) + ADP + phosphate ⇌ ATP + L-alanine zwitterion + UDP-N-acetyl-alpha-D-muramate  (intracellular)
   Genes: FN1456

Genes: FN0488, FN1152, FN1397, FN1456, FN1458, FN1161